One subsystem of 2026724.0 (lanl/friendlyNets), a genome-scale metabolic model of Chloroflexota bacterium: 7 reactions and 8 genes.
The model file names no subsystems; reactions are grouped by the subsystem or pathway that their identifiers have in BiGG, VMH, KEGG or MetaCyc, so a group may be only a fragment of its pathway.

- L-histidinol-phosphate + 2-Oxoglutarate <=> imidazole acetol-phosphate + L-Glutamate in the cytosol. 5-Amino-2-oxopentanoate:2-oxoglutarate aminotransferase (EC 2.6.1.9), encoded by UCD99797.1.
- L-Glutamate + 5-Formiminotetrahydrofolate <=> Tetrahydrofolate + N-Formimino-L-glutamate in the cytosol. 5-Formiminotetrahydrofolate:L-glutamate N-formiminotransferase (EC 2.1.2.5), encoded by UCE00613.1 or UCE00613.1.
- L-Histidine => Urocanate + NH3 in the cytosol. L-histidine ammonia-lyase (urocanate-forming) (EC 4.3.1.3), encoded by UCD99309.1.
- H+ + 4-Imidazolone-5-propanoate <=> H2O + Urocanate in the cytosol. 4,5-Dihydro-4-oxo-5-imidazolepropanoate hydro-lyase (EC 4.2.1.49), encoded by UCD99155.1.
- H2O + L-histidinol-phosphate => L-Histidinol + Phosphate in the cytosol. L-Histidinol-phosphate phosphohydrolase (EC 3.1.3.15), encoded by UCE00164.1.
- 4-Imidazolone-5-propanoate + H2O + H+ => N-Formimino-L-glutamate in the cytosol. 4-imidazolone-5-propanoate amidohydrolase (EC 3.5.2.7), encoded by UCD99979.1.
- Imidazole acetaldehyde + H2O + NAD => 4-Imidazoleacetate + NADH + 2 H+ in the cytosol. Imidazole acetaldehyde:NAD+ oxidoreductase (EC 1.2.1.3), encoded by UCD99633.1 or UCD98112.1.

Genes: UCD99797.1, UCD99309.1, UCE00164.1, UCD99979.1, UCD99633.1, UCD98112.1, UCD99155.1, UCE00613.1

Subsystem: Histidine metabolism